One subsystem of tarmodelspmobe (hongzhonglu/AlphaGEM), a genome-scale metabolic model of an organism or community that the file does not name: 30 reactions and 45 genes.

reaction | equation | compartment | EC | gene rule | PMID
5'-methylthioadenosine phosphorylase | 5'-S-methyl-5'-thioadenosine + phosphate => adenine + S-methyl-5-thio-alpha-D-ribose 1-phosphate | cytosol | 2.4.2.28 | O74493 or Q09816 | 14506228
5-methylthioribose-1-phosphate isomerase | S-methyl-5-thio-alpha-D-ribose 1-phosphate <=> S-methyl-5-thio-D-ribulose 1-phosphate | cytosol | - | O60185 | 14506228
5-methylthio-5-deoxy-D-ribulose 1-phosphate dehydratase | S-methyl-5-thio-D-ribulose 1-phosphate => 5-(methylsulfanyl)-2,3-dioxopentyl phosphate + H2O | cytosol | - | Q9HE08 | 14506228
2,3-diketo-5-methylthio-1-phosphopentane degradation reaction | 5-(methylsulfanyl)-2,3-dioxopentyl phosphate + 3 H2O => 4-methylthio-2-oxobutanoate + formate + 6 H+ + phosphate | cytosol | 1.13.11.54, 3.1.3.77 | Q9P6Q2 and O94286 | 14506228
2-keto-4-methylthiobutyrate transamination | 4-methylthio-2-oxobutanoate + L-glutamate => 2-oxoglutarate + L-methionine | cytosol | - | O14370 or O94570 or Q9Y7S6 or P36605 or O14192 or O74548 or Q9US34 or Q9P7L5 or O13837 or O74542 or O42652 or O94431 or O94320 or O94431 or O94562 | 14506228
2-aminobutanoate:2-oxoglutarate aminotransferase | 2-oxobutanoate + L-glutamate <=> 2-oxoglutarate + 2-aminobutanoate | cytosol | 2.6.1.42 | - | -
methionine adenosyltransferase | ATP + H2O + L-methionine => diphosphate + phosphate + S-adenosyl-L-methionine | cytosol | 2.5.1.6 | O60198 | 194884
diphthine synthase | 2-(3-amino-3-carboxypropyl)-L-histidine + S-adenosyl-L-methionine => 2-[3-carboxy-3-(methylammonio)propyl]-L-histidine + H+ + S-adenosyl-L-homocysteine | cytosol | 2.1.1.314 | O74898 | 1508200
adenosylhomocysteinase | H2O + S-adenosyl-L-homocysteine => adenosine + L-homocysteine | cytosol | 3.3.1.1 | O13639 | 15556636
5-methyltetrahydropteroyltriglutamate-homocysteine S-methyltransferase | 5-methyltetrahydropteroyltri-L-glutamic acid + L-homocysteine => L-methionine + tetrahydropteroyltri-L-glutamic acid | cytosol | 2.1.1.14 | Q9UT19 | 3542720
L-methionine:thioredoxin-disulfide S-oxidoreductase | H2O + L-methionine + TRX1 disulphide <=> H+ + TRX1 + L-methionine (S)-S-oxide | cytosol | 1.8.4.11 | Q09859 | -
N-Acyl-Aliphatic-L-Amino Acid Amidohydrolase | H2O + N(alpha)-acetyl-L-methionine <=> acetate + L-methionine | cytosol | 3.5.1.14 | - | -
homocysteine S-methyltransferase | L-homocysteine + S-adenosyl-L-methionine => H+ + L-methionine + S-adenosyl-L-homocysteine | cytosol | 2.1.1.10 | P87138 | 11013242
methionine synthase | 5-methyltetrahydrofolate + L-homocysteine => L-methionine + THF | cytosol | 2.1.1.14 | Q9UT19 | 16083849
O4-succinyl-L-homoserine:hydrogen sulfide S-(3-amino-3-carboxypropyl)transferase; O-succinyl-L-homoserine succinate-lyase (adding hydrogen sulfide) | hydrogen sulfide + O-succinyl-L-homoserine <=> L-homocysteine + succinate | cytosol | 2.5.1.-, 2.5.1.48 | O74314 | -
O-succinylhomoserine lyase (L-cysteine) | L-cysteine + O-succinyl-L-homoserine <=> H+ + L-cystathionine + succinate | cytosol | 4.4.1.1 | O74314 or O13326 or O42851 or P36605 or O14209 or O14192 or O94320 or O42652 or O94350 | 8511969
cystathionine b-lyase | H2O + L-cystathionine => ammonium + L-homocysteine + pyruvate | cytosol | 4.4.1.8 | unknown gene | 10922376
cystathionine g-lyase | H2O + L-cystathionine => 2-oxobutanoate + ammonium + L-cysteine | cytosol | 4.4.1.1 | O13326 or O42851 or P36605 or O14209 or O14192 or O94320 or O42652 or O94350 | 1577698
cystathionine gamma-synthase | L-cysteine + O-acetyl-L-homoserine => acetate + H+ + L-cystathionine | cytosol | 2.5.1.48 | O74314 | 10821189
Amino-Acid N-Acetyltransferase | CoA + H+ + N-acetyl-L-cysteine <=> acetyl-CoA + L-cysteine | cytosol | - | - | -
homoserine O-trans-acetylase | acetyl-CoA + L-homoserine => CoA + O-acetyl-L-homoserine | cytosol | 2.3.1.31 | O60062 | 16232856
O-acetylhomoserine (thiol)-lyase | methanethiol + O-acetyl-L-homoserine => acetate + H+ + L-methionine | cytosol | 2.5.1.47, 2.5.1.49 | O13326 | 15042590
O-acetylhomoserine (thiol)-lyase | hydrogen sulfide + O-acetyl-L-homoserine => acetate + L-homocysteine | cytosol | 2.5.1.47, 2.5.1.49 | O13326 | 15042590
serine O-acetyltransferase | acetyl-CoA + L-serine => CoA + O-acetyl-L-serine | cytosol | - | (Q9UTI3 and Q9Y7X2 and O94340) or (Q9UTI3 and Q9Y7X2 and Q10081) or (Q9UTI3 and Q9Y7X2 and O14195) or (Q9UTI3 and Q9Y7X2 and Q9USR6) or (Q9UTI3 and Q9Y7X2 and O94498) or (Q9UTI3 and Q9Y7X2 and O74519) or (Q9UTI3 and O94441 and O94340) or (Q9UTI3 and O74985 and O94340) or (Q9UTI3 and O94441 and Q10081) or (Q9UTI3 and O74985 and Q10081) or (Q9UTI3 and O94441 and O14195) or (Q9UTI3 and O74985 and O14195) or (Q9UTI3 and O94441 and Q9USR6) or (Q9UTI3 and O74985 and Q9USR6) or (Q9UTI3 and O94441 and O94498) or (Q9UTI3 and O74985 and O94498) or (Q9UTI3 and O94441 and O74519) or (Q9UTI3 and O74985 and O74519) | 8335636
cysteine synthase | hydrogen sulfide + O-acetyl-L-serine => acetate + L-cysteine | cytosol | 2.5.1.47, 2.5.1.49 | O13326 | 21623372, 7765825
O3-acetyl-L-serine:hydrogen-sulfide 2-amino-2-carboxyethyltransferase; O3-acetyl-L-serine acetate-lyase (adding hydrogen sulfide) | O-acetyl-L-serine + hydrogen sulfide <=> acetate + L-cysteine | mitochondrion | 2.5.1.47 | P87131 or O59701 | -
O-Succinyl-L-homoserine succinate-lyase (deaminating; 2-oxobutanoate-forming) | H2O + O-succinyl-L-homoserine => 2-oxobutanoate + ammonium + H+ + succinate | cytosol | 2.5.1.48 | O74314 | -
Iron sulfur cluster assembly protein 2, mitochondrial (Iron sulfur cluster scaffold protein 2) | S-sulfanyl-[L-cysteine desulfurase] + [disordered-form [Fe-S] cluster scaffold protein] => S-sulfanyl-[cysteine desulfurase]-[disordered-form scaffold protein] complex | mitochondrion | - | Q9UTC6 | -
3-Sulfino-L-alanine 4-carboxy-lyase | H2O + 3-sulfino-L-alanine => H+ + L-alanine + sulphite | cytosol | 3.13.1.- | - | -
L-cysteate bisulfite-lyase (deaminating) | H2O + L-cysteate => ammonium + H+ + pyruvate + sulphite | cytosol | 4.4.1.25 | - | -

Subsystem: Cysteine and methionine metabolism